One subsystem of 267671.5 (emmamglass/PATHGENN), a genome-scale metabolic model of Leptospira interrogans serovar Copenhageni str. Fiocruz L1-130: 16 reactions and 13 genes.
The model file names no subsystems; reactions are grouped by the subsystem or pathway that their identifiers have in BiGG, VMH, KEGG or MetaCyc, so a group may be only a fragment of its pathway.
The model names genes by KEGG entries, such as lic:LIC_12202. These are probably homologs, not this organism's own genes.

1. 4-epimerase, EC 5.1.3.2
   UDP-glucose <=> UDP-galactose  (cytosol)
   Genes: lic:LIC_12202 or lil:LA_4261 or lil:LA_1634 or lil:LA_3948 or vdi:Vdis_0456 or fcr:HYN56_01755

2. Manninotriose Galactohydrolase, EC 3.2.1.22
   Manninotriose + H2O <=> Galactose + Melibiose  (cytosol)
   Genes: lic:LIC_11140

3. Galactosylglycerol Galactohydrolase, EC 3.2.1.22
   Galactosylglycerol + H2O <=> Glycerol + Galactose  (cytosol)
   Genes: lic:LIC_11140

4. Melibiitol Galactohydrolase, EC 3.2.1.22
   Melibiitol + H2O <=> Sorbitol + Galactose  (cytosol)
   Genes: lic:LIC_11140

5. Epimelibiose Galactohydrolase, EC 3.2.1.22
   Epimelibiose + H2O <=> D-Mannose + Galactose  (cytosol)
   Genes: lic:LIC_11140

6. 3-O-Alpha-D-Galactosyl-1D-Myo-Inositol Galactohydrolase, EC 3.2.1.22
   Galactinol + H2O <=> L-Inositol + Galactose  (cytosol)
   Genes: lic:LIC_11140

7. Galactose Oxidase, EC 1.1.3.9
   H2O + O2 + Galactose => D-Galactonate + H2O2 + H+  (cytosol)
   Genes: kphy:AOZ06_22185

8. ATP:D-galactose 1-phosphotransferase, EC 2.7.1.6
   ATP + Galactose <=> D-Galactose 1-phosphate + ADP + H+  (cytosol)
   Genes: lic:LIC_13104

9. Melibiose Galactohydrolase, EC 3.2.1.22
   Melibiose + H2O <=> alpha-D-Galactose + ALPHA-D-GLUCOSE  (cytosol)
   Genes: lic:LIC_11140

10. R06070, EC 3.2.1.-, 3.2.1.22
   Melitose + H2O <=> Sucrose + alpha-D-Galactose  (cytosol)
   Genes: lic:LIC_11140

11. Sucrose Alpha-Glucohydrolase, EC 3.2.1.10, 3.2.1.20, 3.2.1.26
   H2O + Sucrose <=> D-Fructose + ALPHA-D-GLUCOSE  (cytosol)
   Genes: lil:LA_1466 or acm:AciX9_0202 or dco:SAMEA4475696_1400

12. R03634, EC 3.2.1.22
   Stachyose + H2O <=> Melitose + alpha-D-Galactose  (cytosol)
   Genes: lic:LIC_11140

13. CTP:D-Tagatose 6-phosphate 1-phosphotransferase, EC 2.7.1.11
   D-Tagatose 6-phosphate + CTP <=> D-Tagatose 1,6-biphosphate + H+ + CDP  (cytosol)
   Genes: lil:LB_111

14. ITP:D-Tagatose 6-phosphate 1-phosphotransferase, EC 2.7.1.11
   ITP + D-Tagatose 6-phosphate <=> IDP + H+ + D-Tagatose 1,6-biphosphate  (cytosol)
   Genes: lil:LB_111

15. UTP:D-Tagatose 6-phosphate 1-phosphotransferase, EC 2.7.1.11
   UTP + D-Tagatose 6-phosphate <=> UDP + H+ + D-Tagatose 1,6-biphosphate  (cytosol)
   Genes: lil:LB_111

16. ATP:D-tagatose-6-phosphate 1-phosphotransferase, EC 2.7.1.11, 2.7.1.144, 2.7.1.56
   ATP + D-Tagatose 6-phosphate <=> ADP + H+ + D-Tagatose 1,6-biphosphate  (cytosol)
   Genes: lil:LB_111

Subsystem: Galactose metabolism